bin56.mdl (vicru93/Community-scale-metabolic-modelling-in-AD): Murein Recycling
Organism: an organism or community that the file does not name
7 reactions and 26 genes.
The model file names no subsystems; reactions are grouped by the subsystem or pathway that their identifiers have in BiGG, VMH, KEGG or MetaCyc, so a group may be only a fragment of its pathway.

1. murein D,D-endopeptidase (murein4px4p) (periplasm)
   H2O + two disacharide linked murein units, tetrapeptide corsslinked tetrapeptide (A2pm->D-ala) (middle of chain) ⇌ two linked disacharide tetrapeptide murein units (uncrosslinked, middle of chain)  (cytosol)
   Genes: bin56.fa_assembly.RAST.CDS.2184_mRNA and bin56.fa_assembly.RAST.CDS.175 and bin56.fa_assembly.RAST.CDS.2874 and bin56.fa_assembly.RAST.CDS.987_mRNA and bin56.fa_assembly.RAST.CDS.1406 and bin56.fa_assembly.RAST.CDS.2184 and bin56.fa_assembly.RAST.CDS.2874_mRNA and bin56.fa_assembly.RAST.CDS.280 and bin56.fa_assembly.RAST.CDS.1119_mRNA and bin56.fa_assembly.RAST.CDS.1486 and bin56.fa_assembly.RAST.CDS.1119 and bin56.fa_assembly.RAST.CDS.280_mRNA and bin56.fa_assembly.RAST.CDS.175_mRNA and bin56.fa_assembly.RAST.CDS.1406_mRNA and bin56.fa_assembly.RAST.CDS.1486_mRNA and bin56.fa_assembly.RAST.CDS.987

2. UDP-N-acetylmuramoyl-L-alanyl-D-gamma-glutamyl-meso-2,6-diaminopimelate-D-alanine L,D-carboxypeptidase
   H2O + UDP-N-acetylmuramoyl-L-alanyl-D-gamma-glutamyl-meso-2,6-diaminopimelate-D-alanine ⇌ D-Alanine + UDP-N-acetylmuramoyl-L-alanyl-D-gamma-glutamyl-meso-2-6-diaminopimelate  (cytosol)
   Genes: bin56.fa_assembly.RAST.CDS.912_mRNA and bin56.fa_assembly.RAST.CDS.912

3. N-Acetyl-D-glucosamine(anhydrous)N-Acetylmuramyl-tripeptide amidase
   H2O + N-Acetyl-D-glucosamine(anhydrous)N-Acetylmuramyl-tripeptide ⇌ L-alanine-D-glutamate-meso-2,6-diaminoheptanedioate + N-Acetyl-D-glucosamine(anhydrous)N-Acetylmuramic acid  (cytosol)
   Genes: bin56.fa_assembly.RAST.CDS.2099 and bin56.fa_assembly.RAST.CDS.870 and bin56.fa_assembly.RAST.CDS.870_mRNA and bin56.fa_assembly.RAST.CDS.1335_mRNA and bin56.fa_assembly.RAST.CDS.2099_mRNA and bin56.fa_assembly.RAST.CDS.1575_mRNA and bin56.fa_assembly.RAST.CDS.1335 and bin56.fa_assembly.RAST.CDS.1575

4. anhydrous-N-Acetylmuramyl-tripeptide amidase
   H2O + 1,6-anhydrous-N-Acetylmuramyl-tripeptide ⇌ L-alanine-D-glutamate-meso-2,6-diaminoheptanedioate + 1,6-anhydrous-N-Acetylmuramate  (cytosol)
   Genes: bin56.fa_assembly.RAST.CDS.2099 and bin56.fa_assembly.RAST.CDS.870 and bin56.fa_assembly.RAST.CDS.870_mRNA and bin56.fa_assembly.RAST.CDS.1335_mRNA and bin56.fa_assembly.RAST.CDS.2099_mRNA and bin56.fa_assembly.RAST.CDS.1575_mRNA and bin56.fa_assembly.RAST.CDS.1335 and bin56.fa_assembly.RAST.CDS.1575

5. anhydrous-N-Acetylmuramyl-tetrapeptide amidase
   H2O + 1,6-anhydrous-N-Acetylmuramyl-tetrapeptide ⇌ L-alanine-D-glutamate-meso-2,6-diaminoheptanedioate-D-alanine + 1,6-anhydrous-N-Acetylmuramate  (cytosol)
   Genes: bin56.fa_assembly.RAST.CDS.2099 and bin56.fa_assembly.RAST.CDS.870 and bin56.fa_assembly.RAST.CDS.870_mRNA and bin56.fa_assembly.RAST.CDS.1335_mRNA and bin56.fa_assembly.RAST.CDS.2099_mRNA and bin56.fa_assembly.RAST.CDS.1575_mRNA and bin56.fa_assembly.RAST.CDS.1335 and bin56.fa_assembly.RAST.CDS.1575

6. N-Acetyl-D-glucosamine(anhydrous)N-Acetylmuramyl-tetrapeptide amidase
   H2O + N-Acetyl-D-glucosamine(anhydrous)N-Acetylmuramyl-tetrapeptide ⇌ L-alanine-D-glutamate-meso-2,6-diaminoheptanedioate-D-alanine + N-Acetyl-D-glucosamine(anhydrous)N-Acetylmuramic acid  (cytosol)
   Genes: bin56.fa_assembly.RAST.CDS.2099 and bin56.fa_assembly.RAST.CDS.870 and bin56.fa_assembly.RAST.CDS.870_mRNA and bin56.fa_assembly.RAST.CDS.1335_mRNA and bin56.fa_assembly.RAST.CDS.2099_mRNA and bin56.fa_assembly.RAST.CDS.1575_mRNA and bin56.fa_assembly.RAST.CDS.1335 and bin56.fa_assembly.RAST.CDS.1575

7. murein D,D-endopeptidase (murein4px4px4p) (periplasm)
   H2O + three disacharide linked murein units (tetrapeptide crosslinked tetrapeptide (A2pm->D-ala) & tetrapeptide corsslinked tetrapeptide (A2pm->D-ala)) (middle of chain) ⇌ three disacharide linked murein units (tetrapeptide crosslinked tetrapeptide (A2pm->D-ala), one uncrosslinked tetrapaptide) (middle of chain)  (cytosol)
   Genes: bin56.fa_assembly.RAST.CDS.2184_mRNA and bin56.fa_assembly.RAST.CDS.175 and bin56.fa_assembly.RAST.CDS.2874 and bin56.fa_assembly.RAST.CDS.987_mRNA and bin56.fa_assembly.RAST.CDS.1406 and bin56.fa_assembly.RAST.CDS.2184 and bin56.fa_assembly.RAST.CDS.2874_mRNA and bin56.fa_assembly.RAST.CDS.280 and bin56.fa_assembly.RAST.CDS.1119_mRNA and bin56.fa_assembly.RAST.CDS.1486 and bin56.fa_assembly.RAST.CDS.1119 and bin56.fa_assembly.RAST.CDS.280_mRNA and bin56.fa_assembly.RAST.CDS.175_mRNA and bin56.fa_assembly.RAST.CDS.1406_mRNA and bin56.fa_assembly.RAST.CDS.1486_mRNA and bin56.fa_assembly.RAST.CDS.987